Exchange and demand reactions in an organism or community that the file does not name
Subsystem of (bulgTherSrcOnlyBulg)-(consets)-(minset)-(14.0) (SystemsBioinformatics/cbmpy), a genome-scale metabolic model of an organism or community that the file does not name. It holds 78 reactions.

Boundary reactions, cytosol, enters the system: L Cysteine; L Arginine; L Methionine; L Histidine; L Alanine; L Lysine; L Phenylalanine; L Valine; L Tyrosine; L Threonine; L Leucine; L Aspartate; L Tryptophan; L Isoleucine; Glycine; L Asparagine; L Serine; L Glutamine; L Proline; L Glutamate.

Boundary reactions, extra_organism, leaves the system: L Alanine; L Cysteine; L Aspartate; Glycine; L Lysine; L Leucine; Ethanol; L Arginine; L Phenylalanine; Urea; Acetate; Formate; L Glutamate; L Methionine; L Asparagine; L Malate; Dihydroxyacetone; L Threonine; L Valine; Uracil; Oxalate; L Isoleucine; L Tryptophan; L Tyrosine; L Histidine; Folate; Glycerol; D Galactose; Glycolaldehyde; L Glutamine; Diacetyl; L Lactate; Citrate; L Serine; L Proline.

Boundary reactions, extra_organism, both ways: Xanthine; Guanine; Nicotinate; Phosphate; Hypoxanthine; H2O; R Pantothenate; Biotin; H; Ammonium; Riboflavin; Pyridoxamine; Thiamin; CO2.

Boundary reactions, extra_organism, closed by default: peptides from casein; casein from milk; O2; D Glucose; D Fructose; average milk derived peptide; average milk protein.

Boundary reactions, extra_organism, enters the system: Succinate; Lactose.